target_model_Cluster01_t1pks_nrps (kaist-sbml/gem): Transport, Membrane (part 2 of 2)
Organism: an organism or community that the file does not name
158 reactions and 270 genes.

87. Indole transport via proton symport, reversible
   H+ [extracellular] + Indole [extracellular] ⇌ Indole [cytoplasm] + H+ [cytoplasm]

88. Na+/myo-inositol symporter
   myo-Inositol [extracellular] + Sodium [extracellular] → myo-Inositol [cytoplasm] + Sodium [cytoplasm]
   Genes: XNR_RS10315

89. inosine transport in via proton symport, reversible
   H+ [extracellular] + Inosine [extracellular] ⇌ H+ [cytoplasm] + Inosine [cytoplasm]

90. L-alanyl-D-glutamate transport in via proton symport
   H+ [extracellular] + L-alanine-D-glutamate [extracellular] → L-alanine-D-glutamate [cytoplasm] + H+ [cytoplasm]
   Genes: XNR_RS09740 or XNR_RS18095

91. Lactose transport via ABC system
   Lactose [extracellular] + H2O [cytoplasm] + ATP [cytoplasm] → Lactose [cytoplasm] + H+ [cytoplasm] + ADP [cytoplasm] + Phosphate [cytoplasm]
   Genes: SCO7408 and XNR_RS19270 and XNR_RS20645 and XNR_RS03830 and XNR_RS09795

92. L-leucine transport via ABC system
   L-Leucine [extracellular] + H2O [cytoplasm] + ATP [cytoplasm] → H+ [cytoplasm] + Phosphate [cytoplasm] + ADP [cytoplasm] + L-Leucine [cytoplasm]
   Genes: (SCO0706 and SCO0707 and SCO0708 and XNR_RS08335 and XNR_RS29120 and XNR_RS24130 and XNR_RS04785 and XNR_RS19685 and XNR_RS24125 and XNR_RS29115 and XNR_RS24125 and XNR_RS04790) or (XNR_RS24145 and XNR_RS24140 and XNR_RS24135 and XNR_RS05360 and XNR_RS08335 and XNR_RS26215 and XNR_RS24130 and XNR_RS04785 and XNR_RS07650 and XNR_RS03815 and XNR_RS11220 and XNR_RS02475 and XNR_RS24125 and XNR_RS08600 and XNR_RS24130 and XNR_RS29115 and XNR_RS24125 and XNR_RS04790) or (XNR_RS29120 and XNR_RS26215 and XNR_RS24130 and XNR_RS04785 and XNR_RS03815 and XNR_RS02475 and XNR_RS24125 and XNR_RS29115 and XNR_RS24125 and XNR_RS04790 and SCO7183 and SCO7184 and SCO7185)

93. Lipoate transport via proton symport
   H+ [extracellular] + Lipoate [extracellular] → Lipoate [cytoplasm] + H+ [cytoplasm]

94. L-lactate reversible transport via proton symport
   L-Lactate [extracellular] + H+ [extracellular] ⇌ H+ [cytoplasm] + L-Lactate [cytoplasm]
   Genes: XNR_RS04125 or XNR_RS09495

95. L-Lyxose transport via proton symport
   L-Lyxose [extracellular] + H+ [extracellular] → L-Lyxose [cytoplasm] + H+ [cytoplasm]

96. maltose transport via ABC system, EC 3.6.3.19
   Maltose [extracellular] + H2O [cytoplasm] + ATP [cytoplasm] → Maltose [cytoplasm] + H+ [cytoplasm] + ADP [cytoplasm] + Phosphate [cytoplasm]
   Genes: XNR_RS19270 and XNR_RS27815 and XNR_RS23010 and XNR_RS07800 and XNR_RS03830 and XNR_RS27810 and XNR_RS23005 and XNR_RS19280 and XNR_RS23000 and XNR_RS05360 and XNR_RS17050 and XNR_RS28810 and XNR_RS12665 and XNR_RS19240 and XNR_RS07650 and XNR_RS08395 and XNR_RS08950 and XNR_RS01170 and XNR_RS05920 and XNR_RS25830 and XNR_RS09220 and XNR_RS03540 and XNR_RS05840 and XNR_RS09900 and XNR_RS00805 and XNR_RS19965 and XNR_RS08420 and XNR_RS15355 and XNR_RS08600

97. maltohexaose transport via ABC system
   Maltohexaose [extracellular] + H2O [cytoplasm] + ATP [cytoplasm] → H+ [cytoplasm] + Maltohexaose [cytoplasm] + ADP [cytoplasm] + Phosphate [cytoplasm]
   Genes: XNR_RS19270 and XNR_RS27815 and XNR_RS23010 and XNR_RS07800 and XNR_RS03830 and XNR_RS27810 and XNR_RS23005 and XNR_RS19280 and XNR_RS23000 and XNR_RS05360 and XNR_RS17050 and XNR_RS28810 and XNR_RS12665 and XNR_RS19240 and XNR_RS07650 and XNR_RS08395 and XNR_RS08950 and XNR_RS01170 and XNR_RS05920 and XNR_RS25830 and XNR_RS09220 and XNR_RS03540 and XNR_RS05840 and XNR_RS09900 and XNR_RS00805 and XNR_RS19965 and XNR_RS08420 and XNR_RS15355 and XNR_RS08600

98. maltopentaose transport via ABC system
   Maltopentaose [extracellular] + H2O [cytoplasm] + ATP [cytoplasm] → H+ [cytoplasm] + Phosphate [cytoplasm] + ADP [cytoplasm] + Maltopentaose [cytoplasm]
   Genes: XNR_RS19270 and XNR_RS27815 and XNR_RS23010 and XNR_RS07800 and XNR_RS03830 and XNR_RS27810 and XNR_RS23005 and XNR_RS19280 and XNR_RS23000 and XNR_RS05360 and XNR_RS17050 and XNR_RS28810 and XNR_RS12665 and XNR_RS19240 and XNR_RS07650 and XNR_RS08395 and XNR_RS08950 and XNR_RS01170 and XNR_RS05920 and XNR_RS25830 and XNR_RS09220 and XNR_RS03540 and XNR_RS05840 and XNR_RS09900 and XNR_RS00805 and XNR_RS19965 and XNR_RS08420 and XNR_RS15355 and XNR_RS08600

99. Maltotriose transport via ABC system, EC 3.6.3
   Maltotriose [extracellular] + ATP [cytoplasm] + H2O [cytoplasm] → H+ [cytoplasm] + Maltotriose [cytoplasm] + ADP [cytoplasm] + Phosphate [cytoplasm]
   Genes: XNR_RS19270 and XNR_RS27815 and XNR_RS23010 and XNR_RS07800 and XNR_RS03830 and XNR_RS27810 and XNR_RS23005 and XNR_RS19280 and XNR_RS23000 and XNR_RS05360 and XNR_RS17050 and XNR_RS28810 and XNR_RS12665 and XNR_RS19240 and XNR_RS07650 and XNR_RS08395 and XNR_RS08950 and XNR_RS01170 and XNR_RS05920 and XNR_RS25830 and XNR_RS09220 and XNR_RS03540 and XNR_RS05840 and XNR_RS09900 and XNR_RS00805 and XNR_RS19965 and XNR_RS08420 and XNR_RS15355 and XNR_RS08600

100. maltotetraose transport via ABC system, EC 3.6.3
   Maltotetraose [extracellular] + H2O [cytoplasm] + ATP [cytoplasm] → Maltotetraose [cytoplasm] + H+ [cytoplasm] + ADP [cytoplasm] + Phosphate [cytoplasm]
   Genes: XNR_RS19270 and XNR_RS27815 and XNR_RS23010 and XNR_RS07800 and XNR_RS03830 and XNR_RS27810 and XNR_RS23005 and XNR_RS19280 and XNR_RS23000 and XNR_RS05360 and XNR_RS17050 and XNR_RS28810 and XNR_RS12665 and XNR_RS19240 and XNR_RS07650 and XNR_RS08395 and XNR_RS08950 and XNR_RS01170 and XNR_RS05920 and XNR_RS25830 and XNR_RS09220 and XNR_RS03540 and XNR_RS05840 and XNR_RS09900 and XNR_RS00805 and XNR_RS19965 and XNR_RS08420 and XNR_RS15355 and XNR_RS08600

101. D-mannose transport in via proton symport
   H+ [extracellular] + D-Mannose [extracellular] → H+ [cytoplasm] + D-Mannose [cytoplasm]

102. melibiose transport in via symport
   Melibiose [extracellular] + H+ [extracellular] → Melibiose [cytoplasm] + H+ [cytoplasm]

103. melibiitol transport in via symport
   H+ [extracellular] + Melibiitol [extracellular] → H+ [cytoplasm] + Melibiitol [cytoplasm]

104. Methanol reversible transport via diffusion
   Methanol [extracellular] ⇌ Methanol [cytoplasm]
   Genes: none (spontaneous)

105. L-methionine transport via ABC system
   L-Methionine [extracellular] + H2O [cytoplasm] + ATP [cytoplasm] → ADP [cytoplasm] + H+ [cytoplasm] + L-Methionine [cytoplasm] + Phosphate [cytoplasm]
   Genes: XNR_RS26230 and XNR_RS26225 and XNR_RS26220 and XNR_RS05360 and XNR_RS17050 and XNR_RS21140 and XNR_RS28810 and XNR_RS12260 and XNR_RS25170 and XNR_RS05730 and XNR_RS26215 and XNR_RS19240 and XNR_RS07650 and XNR_RS08395 and XNR_RS08950 and XNR_RS01170 and XNR_RS12035 and XNR_RS25830 and XNR_RS20410 and XNR_RS04845 and XNR_RS06685 and XNR_RS09220 and XNR_RS05840 and XNR_RS09900 and XNR_RS12195 and XNR_RS04630 and XNR_RS04955 and XNR_RS19965 and XNR_RS08420 and XNR_RS08425 and XNR_RS02475 and XNR_RS06690 and XNR_RS05645 and XNR_RS08600 and XNR_RS06865

106. mannitol transport via ABC system
   D-Mannitol [extracellular] + H2O [cytoplasm] + ATP [cytoplasm] → D-Mannitol [cytoplasm] + H+ [cytoplasm] + ADP [cytoplasm] + Phosphate [cytoplasm]
   Genes: XNR_RS04800 and XNR_RS04805 and XNR_RS04810 and XNR_RS05360 and XNR_RS17050 and XNR_RS28810 and XNR_RS12665 and XNR_RS19240 and XNR_RS07650 and XNR_RS08395 and XNR_RS08950 and XNR_RS01170 and XNR_RS05920 and XNR_RS25830 and XNR_RS09220 and XNR_RS03540 and XNR_RS05840 and XNR_RS09900 and XNR_RS00805 and XNR_RS19965 and XNR_RS08420 and XNR_RS15355 and XNR_RS08600

107. manganese (Mn+2) transport in via proton symport
   Mn2+ [extracellular] + H+ [extracellular] → H+ [cytoplasm] + Mn2+ [cytoplasm]
   Genes: XNR_RS20245

108. nitrious oxide transport via diffusion
   Nitrous oxide [extracellular] ⇌ Nitrous oxide [cytoplasm]
   Genes: none (spontaneous)

109. NMN permease
   NMN [extracellular] → NMN [cytoplasm]
   Genes: XNR_RS26805

110. ornithine transport via ABC system, EC 3.6.3.21
   H2O [cytoplasm] + ATP [cytoplasm] + Ornithine [extracellular] → Ornithine [cytoplasm] + H+ [cytoplasm] + ADP [cytoplasm] + Phosphate [cytoplasm]
   Genes: XNR_RS08585 and XNR_RS08590 and XNR_RS08595 and XNR_RS05360 and XNR_RS17050 and XNR_RS28810 and XNR_RS12260 and XNR_RS25170 and XNR_RS05730 and XNR_RS05735 and XNR_RS26215 and XNR_RS19240 and XNR_RS07650 and XNR_RS08395 and XNR_RS08400 and XNR_RS08950 and XNR_RS05920 and XNR_RS04235 and XNR_RS12035 and XNR_RS25830 and XNR_RS20410 and XNR_RS04845 and XNR_RS06685 and XNR_RS09220 and XNR_RS05840 and XNR_RS09900 and XNR_RS04630 and XNR_RS04955 and XNR_RS19965 and XNR_RS08420 and XNR_RS08425 and XNR_RS02475 and XNR_RS05645 and XNR_RS08600

111. Orotate transport via proton symport (2 H)
   Orotate [extracellular] + 2 H+ [extracellular] → 2 H+ [cytoplasm] + Orotate [cytoplasm]
   Genes: XNR_RS02345 or XNR_RS17705 or XNR_RS06955

112. phenylacetaldehyde reversible transport via proton symport
   H+ [extracellular] + Phenylacetaldehyde [extracellular] ⇌ H+ [cytoplasm] + Phenylacetaldehyde [cytoplasm]

113. L-phenylalanine reversible transport via proton symport
   H+ [extracellular] + L-Phenylalanine [extracellular] ⇌ H+ [cytoplasm] + L-Phenylalanine [cytoplasm]
   Genes: XNR_RS21365 or XNR_RS21355 or XNR_RS08865 or XNR_RS21350

114. L-proline transport via ABC system
   L-Proline [extracellular] + H2O [cytoplasm] + ATP [cytoplasm] → L-Proline [cytoplasm] + H+ [cytoplasm] + ADP [cytoplasm] + Phosphate [cytoplasm]
   Genes: (XNR_RS05360 and XNR_RS17050 and XNR_RS28810 and XNR_RS12260 and XNR_RS25170 and XNR_RS05730 and XNR_RS26215 and XNR_RS12665 and XNR_RS19240 and XNR_RS28755 and XNR_RS07650 and XNR_RS08395 and XNR_RS08400 and XNR_RS08950 and XNR_RS01170 and XNR_RS05920 and XNR_RS25830 and XNR_RS20410 and XNR_RS04845 and XNR_RS06685 and XNR_RS09220 and XNR_RS03540 and XNR_RS05840 and XNR_RS09900 and XNR_RS04955 and XNR_RS19965 and XNR_RS08420 and XNR_RS08425 and XNR_RS02475 and XNR_RS05645 and XNR_RS08600 and XNR_RS25835 and XNR_RS19245 and XNR_RS19250) or (XNR_RS25835 and XNR_RS19245 and XNR_RS05360 and XNR_RS17050 and XNR_RS28810 and XNR_RS25170 and XNR_RS26215 and XNR_RS12665 and XNR_RS19240 and XNR_RS07650 and XNR_RS08395 and XNR_RS08950 and XNR_RS01170 and XNR_RS05920 and XNR_RS12035 and XNR_RS25830 and XNR_RS09220 and XNR_RS03540 and XNR_RS05840 and XNR_RS09900 and XNR_RS04630 and XNR_RS08420 and XNR_RS08425 and XNR_RS02475 and XNR_RS05645 and XNR_RS08600)

115. L-proline reversible transport via proton symport
   H+ [extracellular] + L-Proline [extracellular] ⇌ L-Proline [cytoplasm] + H+ [cytoplasm]
   Genes: XNR_RS08805 or XNR_RS06780 or XNR_RS06445 or XNR_RS00250 or XNR_RS15770 or XNR_RS01055 or XNR_RS08805 or XNR_RS06780 or XNR_RS06445 or XNR_RS00250 or XNR_RS15770 or XNR_RS01055

116. putrescine transport via ABC system, EC 3.6.3.31
   Putrescine [extracellular] + H2O [cytoplasm] + ATP [cytoplasm] → Putrescine [cytoplasm] + H+ [cytoplasm] + ADP [cytoplasm] + Phosphate [cytoplasm]
   Genes: XNR_RS05845 and XNR_RS05875 and XNR_RS05845 and XNR_RS05875 and XNR_RS05360 and XNR_RS17050 and XNR_RS21140 and XNR_RS28810 and XNR_RS05730 and XNR_RS26215 and XNR_RS12665 and XNR_RS19240 and XNR_RS07650 and XNR_RS08395 and XNR_RS08950 and XNR_RS01170 and XNR_RS05920 and XNR_RS12035 and XNR_RS25830 and XNR_RS04845 and XNR_RS09220 and XNR_RS05840 and XNR_RS09900 and XNR_RS00805 and XNR_RS04955 and XNR_RS19965 and XNR_RS02475 and XNR_RS15355 and XNR_RS05645 and XNR_RS08600 and XNR_RS05835 and XNR_RS05830

117. putrescine transport in via proton symport
   Putrescine [extracellular] + H+ [extracellular] → Putrescine [cytoplasm] + H+ [cytoplasm]
   Genes: XNR_RS20515

118. raffinose transport in via symport
   Raffinose [extracellular] + H+ [extracellular] → Raffinose [cytoplasm] + H+ [cytoplasm]

119. D-ribose transport via ABC system, EC 3.6.3.17
   D-Ribose [extracellular] + H2O [cytoplasm] + ATP [cytoplasm] → H+ [cytoplasm] + D-Ribose [cytoplasm] + ADP [cytoplasm] + Phosphate [cytoplasm]
   Genes: (XNR_RS01945 and XNR_RS08335 and XNR_RS16450 and XNR_RS03815 and XNR_RS04455 and XNR_RS19685 and XNR_RS02725 and XNR_RS01840 and XNR_RS08340 and XNR_RS01940 and XNR_RS08330 and XNR_RS01835 and XNR_RS08325 and XNR_RS04450 and XNR_RS01825) or (XNR_RS02735 and XNR_RS02730 and XNR_RS01945 and XNR_RS08335 and XNR_RS16450 and XNR_RS03815 and XNR_RS04455 and XNR_RS19685 and XNR_RS02725 and XNR_RS01840 and XNR_RS24125)

120. L-rhamnose transport via ABC system
   L-Rhamnose [extracellular] + H2O [cytoplasm] + ATP [cytoplasm] → L-Rhamnose [cytoplasm] + H+ [cytoplasm] + ADP [cytoplasm] + Phosphate [cytoplasm]
   Genes: SCO0808 and XNR_RS01835 and SCO0810 and XNR_RS01945 and XNR_RS08335 and XNR_RS16450 and XNR_RS03815 and XNR_RS04455 and XNR_RS19685 and XNR_RS02725 and XNR_RS01840

121. salicin transport via PEP:Pyr PTS
   Salicin [extracellular] + Phosphoenolpyruvate [cytoplasm] → Pyruvate [cytoplasm] + Salicin 6-phosphate [cytoplasm]

122. D-sorbitol transport via ABC system
   D-Sorbitol [extracellular] + ATP [cytoplasm] + H2O [cytoplasm] → H+ [cytoplasm] + D-Sorbitol [cytoplasm] + ADP [cytoplasm] + Phosphate [cytoplasm]
   Genes: XNR_RS04800 and XNR_RS04805 and XNR_RS04810 and XNR_RS05360 and XNR_RS17050 and XNR_RS28810 and XNR_RS12665 and XNR_RS19240 and XNR_RS07650 and XNR_RS08395 and XNR_RS08950 and XNR_RS01170 and XNR_RS05920 and XNR_RS25830 and XNR_RS09220 and XNR_RS03540 and XNR_RS05840 and XNR_RS09900 and XNR_RS00805 and XNR_RS19965 and XNR_RS08420 and XNR_RS15355 and XNR_RS08600

123. L-serine reversible transport via proton symport
   L-Serine [extracellular] + H+ [extracellular] ⇌ H+ [cytoplasm] + L-Serine [cytoplasm]

124. shikimate transport in via proton symport
   H+ [extracellular] + Shikimate [extracellular] → H+ [cytoplasm] + Shikimate [cytoplasm]
   Genes: XNR_RS08805 or XNR_RS06780 or XNR_RS06445 or XNR_RS00250 or XNR_RS15770 or XNR_RS01055

125. D-tartrate transport via proton symport (3 H)
   3 H+ [extracellular] + D-tartrate [extracellular] → D-tartrate [cytoplasm] + 3 H+ [cytoplasm]

126. taurine transport via ABC system, EC 3.6.3.36
   Taurine [extracellular] + H2O [cytoplasm] + ATP [cytoplasm] → H+ [cytoplasm] + Taurine [cytoplasm] + ADP [cytoplasm] + Phosphate [cytoplasm]
   Genes: XNR_RS01180 and XNR_RS17050 and XNR_RS28810 and XNR_RS12260 and XNR_RS26215 and XNR_RS12665 and XNR_RS19240 and XNR_RS08950 and XNR_RS01170 and XNR_RS05920 and XNR_RS12035 and XNR_RS25830 and XNR_RS03540 and XNR_RS05840 and XNR_RS00805 and XNR_RS04955 and XNR_RS19965 and XNR_RS02475 and SCO7546

127. thiamine transport via ABC system
   Thiamin [extracellular] + H2O [cytoplasm] + ATP [cytoplasm] → Thiamin [cytoplasm] + H+ [cytoplasm] + ADP [cytoplasm] + Phosphate [cytoplasm]
   Genes: XNR_RS05930 and XNR_RS05925 and XNR_RS05360 and XNR_RS17050 and XNR_RS28810 and XNR_RS12260 and XNR_RS25170 and XNR_RS26215 and XNR_RS12665 and XNR_RS19240 and XNR_RS07650 and XNR_RS08950 and XNR_RS01170 and XNR_RS05920 and XNR_RS25830 and XNR_RS20410 and XNR_RS04845 and XNR_RS09220 and XNR_RS03540 and XNR_RS05840 and XNR_RS00805 and XNR_RS02475 and XNR_RS15355 and XNR_RS05645 and XNR_RS08600

128. thymidine transport in via proton symport, reversible
   H+ [extracellular] + Thymidine [extracellular] ⇌ H+ [cytoplasm] + Thymidine [cytoplasm]

129. thymine transport out via proton antiport, reversible
   Thymine [cytoplasm] + H+ [extracellular] ⇌ H+ [cytoplasm] + Thymine [extracellular]

130. trehalose transport via ABC system
   Trehalose [extracellular] + ATP [cytoplasm] + H2O [cytoplasm] → Trehalose [cytoplasm] + H+ [cytoplasm] + ADP [cytoplasm] + Phosphate [cytoplasm]
   Genes: (SCO1882 and XNR_RS27815 and XNR_RS23010 and XNR_RS09110 and XNR_RS07800 and XNR_RS03830 and XNR_RS04805 and XNR_RS23005) or (XNR_RS27805 and XNR_RS27810 and XNR_RS23005 and XNR_RS27815 and XNR_RS23010 and XNR_RS09110 and XNR_RS07800 and XNR_RS03830)

131. L-tryptophan reversible transport via proton symport
   L-Tryptophan [extracellular] + H+ [extracellular] ⇌ H+ [cytoplasm] + L-Tryptophan [cytoplasm]
   Genes: XNR_RS21365 or XNR_RS21355 or XNR_RS08865 or XNR_RS21350

132. L-tyrosine reversible transport via proton symport
   L-Tyrosine [extracellular] + H+ [extracellular] ⇌ H+ [cytoplasm] + L-Tyrosine [cytoplasm]
   Genes: XNR_RS21365 or XNR_RS21355 or XNR_RS08865 or XNR_RS21350

133. uracil transport in via proton symport, reversible
   Uracil [extracellular] + H+ [extracellular] ⇌ H+ [cytoplasm] + Uracil [cytoplasm]
   Genes: XNR_RS26770 or XNR_RS04755

134. Urea transport via facilitate diffusion
   Urea [extracellular] ⇌ Urea [cytoplasm]
   Genes: SCO1659 or XNR_RS28535

135. uridine transport in via proton symport, reversible
   H+ [extracellular] + Uridine [extracellular] ⇌ Uridine [cytoplasm] + H+ [cytoplasm]

136. L-valine transport via ABC system
   L-Valine [extracellular] + H2O [cytoplasm] + ATP [cytoplasm] → L-Valine [cytoplasm] + H+ [cytoplasm] + ADP [cytoplasm] + Phosphate [cytoplasm]
   Genes: (SCO0706 and SCO0707 and SCO0708 and XNR_RS08335 and XNR_RS29120 and XNR_RS24130 and XNR_RS04785 and XNR_RS19685 and XNR_RS24125 and XNR_RS29115 and XNR_RS24125 and XNR_RS04790) or (XNR_RS24145 and XNR_RS24140 and XNR_RS24135 and XNR_RS05360 and XNR_RS08335 and XNR_RS26215 and XNR_RS24130 and XNR_RS04785 and XNR_RS07650 and XNR_RS03815 and XNR_RS11220 and XNR_RS02475 and XNR_RS24125 and XNR_RS08600 and XNR_RS24130 and XNR_RS29115 and XNR_RS24125 and XNR_RS04790) or (XNR_RS29120 and XNR_RS26215 and XNR_RS24130 and XNR_RS04785 and XNR_RS03815 and XNR_RS02475 and XNR_RS24125 and XNR_RS29115 and XNR_RS24125 and XNR_RS04790 and SCO7183 and SCO7184 and SCO7185)

137. Vanillate/proton symport transport
   Vanillate [extracellular] + H+ [extracellular] ⇌ H+ [cytoplasm] + Vanillate [cytoplasm]

138. xanthine transport in via proton symport
   H+ [extracellular] + Xanthine [extracellular] → H+ [cytoplasm] + Xanthine [cytoplasm]
   Genes: XNR_RS04755 or XNR_RS03110 or XNR_RS00510

139. Xanthosine transport via proton symport
   H+ [extracellular] + Xanthosine [extracellular] ⇌ Xanthosine [cytoplasm] + H+ [cytoplasm]

140. D-xylose transport via ABC system
   D-Xylose [extracellular] + H2O [cytoplasm] + ATP [cytoplasm] → D-Xylose [cytoplasm] + H+ [cytoplasm] + ADP [cytoplasm] + Phosphate [cytoplasm]
   Genes: XNR_RS03820 and XNR_RS16445 and XNR_RS05360 and XNR_RS01945 and XNR_RS08335 and XNR_RS24130 and XNR_RS16450 and XNR_RS03815 and XNR_RS04455 and XNR_RS19685 and XNR_RS02725 and XNR_RS01840 and XNR_RS02475 and XNR_RS16455 and XNR_RS03810

141. xylitol transport via ABC system
   H2O [cytoplasm] + ATP [cytoplasm] + Xylitol [extracellular] → Xylitol [cytoplasm] + H+ [cytoplasm] + ADP [cytoplasm] + Phosphate [cytoplasm]
   Genes: XNR_RS04800 and XNR_RS04805 and XNR_RS04810 and XNR_RS05360 and XNR_RS17050 and XNR_RS28810 and XNR_RS12665 and XNR_RS19240 and XNR_RS07650 and XNR_RS08395 and XNR_RS08950 and XNR_RS01170 and XNR_RS05920 and XNR_RS25830 and XNR_RS09220 and XNR_RS03540 and XNR_RS05840 and XNR_RS09900 and XNR_RS00805 and XNR_RS19965 and XNR_RS08420 and XNR_RS15355 and XNR_RS08600

142. L-arginine transport via ABC system, EC 3.6.3.21
   L-Arginine [extracellular] + H2O [cytoplasm] + ATP [cytoplasm] → H+ [cytoplasm] + L-Arginine [cytoplasm] + ADP [cytoplasm] + Phosphate [cytoplasm]
   Genes: XNR_RS08585 and XNR_RS08590 and XNR_RS08595 and XNR_RS05360 and XNR_RS17050 and XNR_RS28810 and XNR_RS12260 and XNR_RS25170 and XNR_RS05730 and XNR_RS05735 and XNR_RS26215 and XNR_RS19240 and XNR_RS07650 and XNR_RS08395 and XNR_RS08400 and XNR_RS08950 and XNR_RS05920 and XNR_RS04235 and XNR_RS12035 and XNR_RS25830 and XNR_RS20410 and XNR_RS04845 and XNR_RS06685 and XNR_RS09220 and XNR_RS05840 and XNR_RS09900 and XNR_RS04630 and XNR_RS04955 and XNR_RS19965 and XNR_RS08420 and XNR_RS08425 and XNR_RS02475 and XNR_RS05645 and XNR_RS08600

143. L-arginine transport out via proton antiport
   H+ [extracellular] + L-Arginine [cytoplasm] → L-Arginine [extracellular] + H+ [cytoplasm]
   Genes: XNR_RS27345

144. citrate transport out via proton antiport
   Citrate [cytoplasm] + H+ [extracellular] → Citrate [extracellular] + H+ [cytoplasm]

145. Citrate transport via succinate antiport
   Succinate [cytoplasm] + Citrate [extracellular] → Citrate [cytoplasm] + Succinate [extracellular]
   Genes: XNR_RS23455

146. succinate transport via proton symport (2 H)
   Succinate [extracellular] + 2 H+ [extracellular] → Succinate [cytoplasm] + 2 H+ [cytoplasm]
   Genes: XNR_RS02345 or XNR_RS17705 or XNR_RS06955

147. L-cysteine uptake via ABC system, EC 3.6.3.21
   L-Cysteine [extracellular] + H2O [cytoplasm] + ATP [cytoplasm] → L-Cysteine [cytoplasm] + H+ [cytoplasm] + ADP [cytoplasm] + Phosphate [cytoplasm]
   Genes: XNR_RS00830 or XNR_RS22155 or XNR_RS28645 or XNR_RS28640 or XNR_RS20920 or XNR_RS06875 or XNR_RS06870 or XNR_RS27685 or XNR_RS27915 or XNR_RS14555 or XNR_RS01720 or XNR_RS22160

148. L-cysteine export via ABC system
   L-Cysteine [cytoplasm] + H2O [cytoplasm] + ATP [cytoplasm] → H+ [cytoplasm] + L-Cysteine [extracellular] + ADP [cytoplasm] + Phosphate [cytoplasm]
   Genes: XNR_RS00830 or XNR_RS22155 or XNR_RS28645 or XNR_RS28640 or XNR_RS20920 or XNR_RS06875 or XNR_RS06870 or XNR_RS27685 or XNR_RS27915 or XNR_RS14555 or XNR_RS01720 or XNR_RS22160

149. L-cysteine export via facilitated transport
   L-Cysteine [cytoplasm] → L-Cysteine [extracellular]
   Genes: SCO2756

150. L-lysine transport via ABC system, EC 3.6.3.21
   ATP [cytoplasm] + H2O [cytoplasm] + L-Lysine [extracellular] → L-Lysine [cytoplasm] + H+ [cytoplasm] + ADP [cytoplasm] + Phosphate [cytoplasm]
   Genes: XNR_RS08585 and XNR_RS08590 and XNR_RS08595 and XNR_RS05360 and XNR_RS17050 and XNR_RS28810 and XNR_RS12260 and XNR_RS25170 and XNR_RS05730 and XNR_RS05735 and XNR_RS26215 and XNR_RS19240 and XNR_RS07650 and XNR_RS08395 and XNR_RS08400 and XNR_RS08950 and XNR_RS05920 and XNR_RS04235 and XNR_RS12035 and XNR_RS25830 and XNR_RS20410 and XNR_RS04845 and XNR_RS06685 and XNR_RS09220 and XNR_RS05840 and XNR_RS09900 and XNR_RS04630 and XNR_RS04955 and XNR_RS19965 and XNR_RS08420 and XNR_RS08425 and XNR_RS02475 and XNR_RS05645 and XNR_RS08600

151. L-lysine transport out via proton antiport
   L-Lysine [cytoplasm] + H+ [extracellular] → L-Lysine [extracellular] + H+ [cytoplasm]
   Genes: XNR_RS27345

152. L-lysine transport in via proton symport
   L-Lysine [extracellular] + H+ [extracellular] → L-Lysine [cytoplasm] + H+ [cytoplasm]
   Genes: XNR_RS21365 or XNR_RS21355 or XNR_RS08865 or XNR_RS21350

153. Malate transport via proton symport (2 H)
   L-Malate [extracellular] + 2 H+ [extracellular] → L-Malate [cytoplasm] + 2 H+ [cytoplasm]
   Genes: XNR_RS02345 or XNR_RS17705 or XNR_RS06955

154. L-malate transport out via proton antiport
   L-Malate [cytoplasm] + H+ [extracellular] → L-Malate [extracellular] + H+ [cytoplasm]

155. spermidine transport via ABC system, EC 3.6.3.31
   Spermidine [extracellular] + H2O [cytoplasm] + ATP [cytoplasm] → H+ [cytoplasm] + Spermidine [cytoplasm] + ADP [cytoplasm] + Phosphate [cytoplasm]
   Genes: XNR_RS05845 and XNR_RS05875 and XNR_RS05845 and XNR_RS05875 and XNR_RS05360 and XNR_RS17050 and XNR_RS21140 and XNR_RS28810 and XNR_RS05730 and XNR_RS26215 and XNR_RS12665 and XNR_RS19240 and XNR_RS07650 and XNR_RS08395 and XNR_RS08950 and XNR_RS01170 and XNR_RS05920 and XNR_RS12035 and XNR_RS25830 and XNR_RS04845 and XNR_RS09220 and XNR_RS05840 and XNR_RS09900 and XNR_RS00805 and XNR_RS04955 and XNR_RS19965 and XNR_RS02475 and XNR_RS15355 and XNR_RS05645 and XNR_RS08600 and XNR_RS05835 and XNR_RS05830

156. spermidine transport out via proton antiport
   H+ [extracellular] + Spermidine [cytoplasm] → Spermidine [extracellular] + H+ [cytoplasm]
   Genes: SCO1918

157. L-threonine transport via ABC system
   L-Threonine [extracellular] + H2O [cytoplasm] + ATP [cytoplasm] → L-Threonine [cytoplasm] + H+ [cytoplasm] + ADP [cytoplasm] + Phosphate [cytoplasm]
   Genes: (SCO0706 and SCO0707 and SCO0708 and XNR_RS08335 and XNR_RS29120 and XNR_RS24130 and XNR_RS04785 and XNR_RS19685 and XNR_RS24125 and XNR_RS29115 and XNR_RS24125 and XNR_RS04790) or (XNR_RS24145 and XNR_RS24140 and XNR_RS24135 and XNR_RS05360 and XNR_RS08335 and XNR_RS26215 and XNR_RS24130 and XNR_RS04785 and XNR_RS07650 and XNR_RS03815 and XNR_RS11220 and XNR_RS02475 and XNR_RS24125 and XNR_RS08600 and XNR_RS24130 and XNR_RS29115 and XNR_RS24125 and XNR_RS04790) or (XNR_RS29120 and XNR_RS26215 and XNR_RS24130 and XNR_RS04785 and XNR_RS03815 and XNR_RS02475 and XNR_RS24125 and XNR_RS29115 and XNR_RS24125 and XNR_RS04790 and SCO7183 and SCO7184 and SCO7185)

158. L-threonine efflux transport via proton antiport
   L-Threonine [cytoplasm] + H+ [extracellular] → L-Threonine [extracellular] + H+ [cytoplasm]
   Genes: XNR_RS11325